Benzoate degradation - Streptococcus pyogenes MGAS315 (serotype M3)
KEGG pathway spg00362
Organism: Streptococcus pyogenes MGAS315 (serotype M3) (Prokaryotes > Bacteria > Bacilli > Streptococcus)
The steps and any description are KEGG's general ones. This genome's genes are matched to them by orthology.
Class: Metabolism > Xenobiotics biodegradation and metabolism

Reactions:
- Catechol => 2-Hydroxymuconate semialdehyde. Catechol + Oxygen <=> 2-Hydroxymuconate semialdehyde (R00816, EC 1.13.11.2). Catalysed by catechol 2,3-dioxygenase: SpyM3_1789.
- 2-Hydroxymuconate <=> gamma-Oxalocrotonate (R03966, EC 5.3.2.6). Catalysed by 4-oxalocrotonate tautomerase: SpyM3_0797.
- Acetoacetyl-CoA => Acetyl-CoA. 2 Acetyl-CoA <=> CoA + Acetoacetyl-CoA (R00238, EC 2.3.1.9). Catalysed by acetyl-CoA C-acetyltransferase: SpyM3_0108, SpyM3_0369, atoB (SpyM3_1378).
- Glutaconyl-1-CoA => Crotonoyl-CoA. Glutaconyl-1-CoA <=> Crotonoyl-CoA + CO2 (R03028, EC 1.3.8.6, 7.2.4.5). Catalysed by carboxybiotin decarboxylase: SpyM3_0825, SpyM3_0831; glutaconyl-CoA/methylmalonyl-CoA decarboxylase subunit gamma: SpyM3_0824, SpyM3_0830.
- 3-Sulfocatechol => 2-Hydroxymuconate. 3-Sulfocatechol + Oxygen + H2O <=> 2-Hydroxymuconate + Sulfite (R07795, EC 1.13.11.2). Catalysed by catechol 2,3-dioxygenase: SpyM3_1789.
